A KEGG organism pathway
Organism: Parafrankia sp. EAN1pec (Prokaryotes > Bacteria > Actinomycetota > Parafrankia)
Projected from a reference pathway through KEGG orthologs, so not all of it need apply to this organism.

## Reactions
- Nitrogen => Ammonia. 16 ATP + Nitrogen + 8 Reduced ferredoxin + 8 H+ + 16 H2O <=> 16 Orthophosphate + 16 ADP + 8 Oxidized ferredoxin + 2 Ammonia + Hydrogen (R05185, EC 1.18.6.1). Catalysed by nitrogenase molybdenum-iron protein alpha chain: Franean1_6880; nitrogenase iron protein NifH: Franean1_6881; nitrogenase molybdenum-iron protein beta chain: Franean1_6879.
- Nitrite => Ammonia. Ammonia + 3 NAD+ + 2 H2O <=> Nitrite + 3 NADH + 3 H+ (R00787, EC 1.7.1.15). Catalysed by nitrite reductase (NADH) large subunit: Franean1_1492; nitrite reductase (NADH) small subunit: Franean1_1493.

This pathway is Nitrogen cycle - Parafrankia sp. EAN1pec.
KEGG pathway fre01310
Class: Pathway map

## Modules complete in this genome
- Nitrogen fixation, nitrogen => ammonia (M00175)
